357276.0 (lanl/friendlyNets): Fructose and mannose metabolism
Organism: Phocaeicola dorei
13 reactions and 13 genes.
The model file names no subsystems; reactions are grouped by the subsystem or pathway that their identifiers have in BiGG, VMH, KEGG or MetaCyc, so a group may be only a fragment of its pathway.

reaction | equation | compartment | EC | gene rule | PMID
rxn01870_c0: D-Fructose 1-phosphate D-glyceraldehyde-3-phosphate-lyase | D-fructose-1-phosphate ⇌ D-Glyceraldehyde + Glycerone-phosphate | cytosol | 4.1.2.13 | GKD17_RS02080 [WP_008656740.1] | -
rxn01621_c0: L-Rhamnulose-1-phosphate lactaldehyde-lyase | L-Rhamnulose 1-phosphate ⇌ Glycerone-phosphate + L-Lactaldehyde | cytosol | 4.1.2.19 | WP_008654569.1 | -
rxn03962_c0: GDP-L-fucose:NADP+ 4-oxidoreductase (3,5-epimerizing) | GDP-L-fucose + NADP ⇌ NADPH + H+ + GDP-4-dehydro-D-rhamnose | cytosol | 1.1.1.271 | WP_117681948.1 or WP_007840265.1 | -
rxn00634_c0: D-Glucitol:NAD+ 2-oxidoreductase | Sorbitol + NAD ⇌ NADH + H+ + D-Fructose | cytosol | 1.1.1.124, 1.1.1.138, 1.1.1.14 | WP_007853374.1 | -
rxn02263_c0: L-fucose aldose-ketose-isomerase | L-Fucose ⇌ L-Fuculose | cytosol | 5.3.1.25, 5.3.1.3 | fucI [WP_005849650.1] | -
rxn01761_c0: L-Rhamnose ketol-isomerase | L-Rhamnose ⇌ L-Rhamnulose | cytosol | 5.3.1.14 | GKD17_RS19095 [WP_085930143.1] | -
rxn02161_c0: ATP:L-rhamnulose 1-phosphotransferase | L-Rhamnulose + ATP → L-Rhamnulose 1-phosphate + ADP + H+ | cytosol | 2.7.1.5 | rhaB [WP_007832931.1] | -
rxn15337_c0: L-Rhamnose ketol-isomerase | beta-L-Rhamnose ⇌ L-Rhamnulose | cytosol | 5.3.1.14 | GKD17_RS19095 [WP_085930143.1] | -
rxn15338_c0: L-Rhamnose ketol-isomerase | alpha-L-Rhamnose ⇌ L-Rhamnulose | cytosol | 5.3.1.14 | GKD17_RS19095 [WP_085930143.1] | -
rxn01329_c0: D-Mannose 6-phosphate 1,6-phosphomutase | D-mannose-6-phosphate ⇌ D-Mannose1-phosphate | cytosol | 5.4.2.8 | WP_087338571.1 | -
rxn00641_c0: GTP:alpha-D-mannose-1-phosphate guanylyltransferase | D-Mannose1-phosphate + GTP → PPi + GDP-mannose | cytosol | 2.7.7.13 | GKD17_RS01310 [WP_007842037.1] or GKD17_RS07460 [WP_007837949.1] or GKD17_RS14905 [WP_007840263.1] | -
rxn00642_c0: GDP-mannose 4,6-hydro-lyase (GDP-4-dehydro-6-deoxy-D-mannose-forming) | GDP-mannose → H2O + GDP-4-dehydro-D-rhamnose | cytosol | 4.2.1.47 | gmd [WP_005851498.1] or gmd [WP_007837952.1] | -
rxn00640_c0: GDP:D-mannose-1-phosphate guanylyltransferase | GDP + D-Mannose1-phosphate → Phosphate + GDP-mannose | cytosol | 2.7.7.22 | GKD17_RS01310 [WP_007842037.1] or GKD17_RS07460 [WP_007837949.1] or GKD17_RS14905 [WP_007840263.1] | -